One subsystem of Model Exported from COBRA Toolbox (Ampholyt/ppa-yli-comparison), a genome-scale metabolic model of Yarrowia lipolytica CLIB122: 9 reactions.

1. H2O transport, cytoplasm-mitochondrial membrane
   H2O (m32) <=> H2O (m1623)  (cytoplasm)

2. carbon dioxide transport, cytoplasm-mitochondrial membrane
   CO2 (m82) <=> CO2 (m869)  (cytoplasm)

3. palmitoleoyl-CoA transport, cytoplasm-mitochondrial membrane
   palmitoleoyl-CoA (m1516) <=> palmitoleoyl-CoA (m1624)  (cytoplasm)

4. oleoyl-CoA transport, cytoplasm-mitochondrial membrane
   oleoyl-CoA (m1517) <=> oleoyl-CoA (m1625)  (cytoplasm)

5. palmitate transport, mitochondrial membrane-cytoplasm
   palmitate (m1626) <=> palmitate (m1223)  (cytoplasm)

6. stearate transport, mitochondrial membrane-cytoplasm
   stearate (m1627) <=> stearate (m1096)  (cytoplasm)

7. coenzyme A transport, mitochondrial membrane-cytoplasm
   CoA (m792) <=> CoA (m69)  (cytoplasm)

8. diglyceride transport, mitochondrial membrane-cytoplasm
   diglyceride (m1674) <=> diglyceride (m1670)  (cytoplasm)

9. linoleoyl-CoA transport, cytoplasm-mitochondrial membrane
   linoleoyl-CoA (m1798) <=> linoleoyl-CoA (m1743)  (cytoplasm)

Subsystem: Transport, mitochondrial membrane